One subsystem of EMBL GEMs Mycobacterium icosiumassiliensis 8WA6, a genome-scale metabolic model of Mycobacterium icosiumassiliensis 8WA6: 7 reactions and 10 genes.
The model file names no subsystems; reactions are grouped by the subsystem or pathway that their identifiers have in BiGG, VMH, KEGG or MetaCyc, so a group may be only a fragment of its pathway.

- NADP+ + D-Serine <-> 2-Aminomalonate semialdehyde + H+ + NADPH in the cytosol. D-serine dehydrogenase, encoded by WP_067966714.1 or WP_067973309.1.
- NADP+ + L-Serine <-> 2-Aminomalonate semialdehyde + H+ + NADPH in the cytosol. L-serine dehydrogenase (EC 1.1.1.276), encoded by WP_067966714.1 or WP_067967828.1 or WP_067973309.1.
- 3-Phospho-D-glycerate + NAD+ -> 3-Phosphohydroxypyruvate + H+ + NADH in the cytosol. Phosphoglycerate dehydrogenase (EC 1.1.1.95), encoded by WP_067971172.1 or WP_067971301.1.
- 3-Phosphohydroxypyruvate + L-Glutamate -> 2-Oxoglutarate + O-Phospho-L-serine in the cytosol. Phosphoserine transaminase (EC 2.6.1.52), encoded by WP_067967327.1.
- H2O + O-Phospho-L-serine -> Phosphate + L-Serine in the cytosol. Phosphoserine phosphatase (L-serine) (EC 3.1.3.3), encoded by WP_067971216.1 or WP_078058471.1.
- L-Serine + 5,6,7,8-Tetrahydrofolate <-> Glycine + H2O + 5,10-Methylenetetrahydrofolate in the cytosol. Glycine hydroxymethyltransferase, reversible (EC 2.1.2.1), encoded by WP_067975724.1.
- L-Serine -> Ammonium + Pyruvate in the cytosol. L-serine deaminase (EC 4.3.1.19), encoded by WP_067969135.1.

Subsystem: Glycine and Serine Metabolism